# Metabolic pathways - Staphylococcus aureus subsp. aureus USA300_TCH1516 (CA-MRSA) (part 3 of 6)
KEGG pathway sax01100
Organism: Staphylococcus aureus subsp. aureus USA300_TCH1516 (CA-MRSA) (Prokaryotes > Bacteria > Bacilli > Staphylococcus)
The steps and any description are KEGG's general ones. This genome's genes are matched to them by orthology.

Arginine biosynthesis, ornithine => arginine (module M00844, complete in this genome):
(2) L-Citrulline + L-Aspartate <=> N-(L-Arginino)succinate. ATP + L-Citrulline + L-Aspartate <=> AMP + Diphosphate + N-(L-Arginino)succinate (R01954, EC 6.3.4.5). Catalysed by argininosuccinate synthase: argG (USA300HOU_0920).
(3) N-(L-Arginino)succinate <=> L-Arginine + Fumarate. N-(L-Arginino)succinate <=> Fumarate + L-Arginine (R01086, EC 4.3.2.1). Catalysed by argininosuccinate lyase: argH (USA300HOU_0919).

Staphyloferrin A biosynthesis, L-ornithine => staphyloferrin A (module M00876, complete in this genome):
(1) L-Ornithine <=> D-Ornithine (R00672, EC 5.1.1.12). Catalysed by ornithine racemase: USA300HOU_2170.
(2) D-Ornithine + Citrate <=> N5-Citryl-D-ornithine. D-Ornithine + Citrate + ATP <=> N5-Citryl-D-ornithine + AMP + Diphosphate (R12353, EC 6.3.2.58). Catalysed by D-ornithine---citrate ligase: USA300HOU_2173.
(3) N5-Citryl-D-ornithine + Citrate <=> Staphyloferrin A. N5-Citryl-D-ornithine + Citrate + ATP <=> Staphyloferrin A + AMP + Diphosphate (R12354, EC 6.3.2.57). Catalysed by staphyloferrin A synthase: USA300HOU_2171.

Lipoic acid biosynthesis, animals and bacteria, octanoyl-ACP => dihydrolipoyl-H => dihydrolipoyl-E2 (module M00883, complete in this genome):
(1) Octanoyl-[acp] <=> [Glycine cleavage system H]-N6-octanoyl-L-lysine. Octanoyl-[acp] + Glycine cleavage system H <=> [Glycine cleavage system H]-N6-octanoyl-L-lysine + Acyl-carrier protein (R12428, EC 2.3.1.181). Catalysed by lipoyl(octanoyl) transferase: USA300HOU_1534.
(2) [Glycine cleavage system H]-N6-octanoyl-L-lysine <=> Dihydrolipoylprotein. [Glycine cleavage system H]-N6-octanoyl-L-lysine + [Fe-S] cluster scaffold protein carrying a [4Fe-4S]2+ cluster + 2 S-Adenosyl-L-methionine + 2 Reduced [2Fe-2S] ferredoxin + 8 H+ <=> Dihydrolipoylprotein + [Fe-S] cluster scaffold protein + 2 Hydrogen sulfide + 4 Fe2+ + 2 L-Methionine + 2 5'-Deoxyadenosine + 2 Oxidized [2Fe-2S] ferredoxin (R12424, EC 2.8.1.8). Catalysed by lipoyl synthase: lipA (USA300HOU_0885).
(3) Dihydrolipoylprotein <=> Enzyme N6-(dihydrolipoyl)lysine. Dihydrolipoylprotein + Lipoyl-carrier protein E2 <=> Glycine cleavage system H + Enzyme N6-(dihydrolipoyl)lysine (R12432, EC 2.3.1.204). Catalysed by lipoyl-[GcvH]:protein N-lipoyltransferase: lplA2 (USA300HOU_0582).

Staphylopine biosynthesis, L-histidine => staphylopine (module M00949, complete in this genome):
(1) L-Histidine <=> D-Histidine (R12313, EC 5.1.1.24). Catalysed by histidine racemase: USA300HOU_2461.
(2) D-Histidine <=> (2S)-2-Amino-4-{[(1R)-1-carboxy-2-(1H-imidazol-4-yl)ethyl]amino}butanoate. S-Adenosyl-L-methionine + D-Histidine <=> (2S)-2-Amino-4-{[(1R)-1-carboxy-2-(1H-imidazol-4-yl)ethyl]amino}butanoate + 5'-Methylthioadenosine (R12341, EC 2.5.1.152). Catalysed by histidine 2-aminobutanoyltransferase: USA300HOU_2460.
(3) (2S)-2-Amino-4-{[(1R)-1-carboxy-2-(1H-imidazol-4-yl)ethyl]amino}butanoate <=> Staphylopine. Staphylopine + NADP+ + H2O <=> (2S)-2-Amino-4-{[(1R)-1-carboxy-2-(1H-imidazol-4-yl)ethyl]amino}butanoate + Pyruvate + NADPH + H+ (R12237, EC 1.5.1.52). Catalysed by staphylopine/pseudopaline/yersinopine dehydrogenase: USA300HOU_2459.

Cysteine biosynthesis, serine => cysteine (module M00021, complete in this genome):
(1) L-Serine <=> O-Acetyl-L-serine. L-Serine + Acetyl-CoA <=> O-Acetyl-L-serine + CoA (R00586, EC 2.3.1.30). Catalysed by serine O-acetyltransferase: cysE (USA300HOU_0522).
(2) O-Acetyl-L-serine + Hydrogen sulfide <=> L-Cysteine. O-Acetyl-L-serine + Hydrogen sulfide <=> L-Cysteine + Acetate (R00897, EC 2.5.1.47). Catalysed by cysteine synthase: cysK (USA300HOU_0507).

Phosphate acetyltransferase-acetate kinase pathway, acetyl-CoA => acetate (module M00579, complete in this genome):
(1) Acetyl-CoA <=> Acetyl phosphate. Acetyl-CoA + Orthophosphate <=> CoA + Acetyl phosphate (R00230, EC 2.3.1.8). Catalysed by phosphate acetyltransferase: pta (USA300HOU_0581).
(2) Acetyl phosphate <=> Acetate. ATP + Acetate <=> ADP + Acetyl phosphate (R00315, EC 2.7.2.1). Catalysed by acetate kinase: ackA (USA300HOU_1698).

UDP-ManNAcA biosynthesis, UDP-GlcNAc => UDP-ManNAcA (module M01014, complete in this genome):
(1) UDP-N-acetyl-alpha-D-glucosamine <=> UDP-N-acetyl-D-mannosamine (R00420, EC 5.1.3.14). Catalysed by UDP-N-acetylglucosamine 2-epimerase (non-hydrolysing): cap5P (USA300HOU_0178), mnaA (USA300HOU_2101).
(2) UDP-N-acetyl-D-mannosamine <=> UDP-N-acetyl-D-mannosaminouronate. UDP-N-acetyl-D-mannosamine + 2 NAD+ + H2O <=> UDP-N-acetyl-D-mannosaminouronate + 2 NADH + 2 H+ (R03317, EC 1.1.1.336). Catalysed by UDP-N-acetyl-D-mannosaminuronic acid dehydrogenase: cap5O (USA300HOU_0177).

Tetrahydrofolate biosynthesis, GTP => THF (module M00126, partly present):
(1) GTP <=> Formamidopyrimidine nucleoside triphosphate. Reaction R00428 (USA300HOU_0560), as in step 1 of module M00988.
(2) Formamidopyrimidine nucleoside triphosphate <=> 2,5-Diaminopyrimidine nucleoside triphosphate. Reaction R05046 (USA300HOU_0560), as in step 2 of module M00988.
(3) 2,5-Diaminopyrimidine nucleoside triphosphate <=> 2,5-Diamino-6-(5'-triphosphoryl-3',4'-trihydroxy-2'-oxopentyl)-amino-4-oxopyrimidine. Reaction R05048 (USA300HOU_0560), as in step 3 of module M00988.
(4) 2,5-Diamino-6-(5'-triphosphoryl-3',4'-trihydroxy-2'-oxopentyl)-amino-4-oxopyrimidine <=> 7,8-Dihydroneopterin 3'-triphosphate. Reaction R04639 (USA300HOU_0560), as in step 4 of module M00988.
(5) 7,8-Dihydroneopterin 3'-triphosphate <=> Dihydroneopterin phosphate. Reaction R04638. No gene is listed for this step.
(6) Dihydroneopterin phosphate <=> 7,8-Dihydroneopterin. Reaction R04621. No gene is listed for this step.
  Alternative to steps 5-6: 7,8-Dihydroneopterin 3'-triphosphate <=> 7,8-Dihydroneopterin. 7,8-Dihydroneopterin 3'-triphosphate + 3 H2O <=> 7,8-Dihydroneopterin + 3 Orthophosphate (R04620, EC 3.1.3.1). Catalysed by alkaline phosphatase: USA300HOU_2626.
(7) 7,8-Dihydroneopterin <=> 6-(Hydroxymethyl)-7,8-dihydropterin. 7,8-Dihydroneopterin <=> Glycolaldehyde + 6-(Hydroxymethyl)-7,8-dihydropterin (R03504, EC 4.1.2.25). Catalysed by 7,8-dihydroneopterin aldolase/epimerase/oxygenase: folB (USA300HOU_0509).
(8) 6-(Hydroxymethyl)-7,8-dihydropterin <=> 6-Hydroxymethyl-7,8-dihydropterin diphosphate. Reaction R03503. No gene is listed for this step.
(9) From the product of step 7: 6-(Hydroxymethyl)-7,8-dihydropterin <=> Dihydropteroate. 6-(Hydroxymethyl)-7,8-dihydropterin + 4-Aminobenzoate <=> Dihydropteroate + H2O (R03066, EC 2.5.1.15). Catalysed by dihydropteroate synthase: sul (USA300HOU_0508).
(10) From the product of step 8: 6-Hydroxymethyl-7,8-dihydropterin diphosphate <=> Dihydropteroate. 6-Hydroxymethyl-7,8-dihydropterin diphosphate + 4-Aminobenzoate <=> Diphosphate + Dihydropteroate (R03067, EC 2.5.1.15). Catalysed by dihydropteroate synthase: sul.
(11) Dihydropteroate <=> Dihydrofolate. ATP + Dihydropteroate + L-Glutamate <=> ADP + Orthophosphate + Dihydrofolate (R02237, EC 6.3.2.12, 6.3.2.17). Catalysed by dihydrofolate synthase / folylpolyglutamate synthase: folC (USA300HOU_1654).
(12) Dihydrofolate <=> Tetrahydrofolate. Tetrahydrofolate + NAD+ <=> Dihydrofolate + NADH + H+ (R00936, EC 1.5.1.3). Catalysed by dihydrofolate reductase: dfrB (USA300HOU_1363). Alternatively: Tetrahydrofolate + NADP+ <=> Dihydrofolate + NADPH + H+ (R00939, EC 1.5.1.3). Catalysed by dihydrofolate reductase: dfrB.

De novo purine biosynthesis, PRPP + glutamine => IMP (module M00048, partly present):
(1) 5-Phospho-alpha-D-ribose 1-diphosphate + L-Glutamine <=> 5-Phosphoribosylamine. 5-Phosphoribosylamine + Diphosphate + L-Glutamate <=> L-Glutamine + 5-Phospho-alpha-D-ribose 1-diphosphate + H2O (R01072, EC 2.4.2.14). Catalysed by amidophosphoribosyltransferase: purF (USA300HOU_1015).
(2) 5-Phosphoribosylamine <=> 5'-Phosphoribosylglycinamide. ATP + 5-Phosphoribosylamine + Glycine <=> ADP + Orthophosphate + 5'-Phosphoribosylglycinamide (R04144, EC 6.3.4.13). Catalysed by phosphoribosylamine---glycine ligase: purD (USA300HOU_1018).
(3) 5'-Phosphoribosylglycinamide <=> 5'-Phosphoribosyl-N-formylglycinamide. Reaction R04325 or R06974. No gene is listed for this step.
(4) 5'-Phosphoribosyl-N-formylglycinamide <=> 2-(Formamido)-N1-(5'-phosphoribosyl)acetamidine. ATP + 5'-Phosphoribosyl-N-formylglycinamide + L-Glutamine + H2O <=> ADP + Orthophosphate + 2-(Formamido)-N1-(5'-phosphoribosyl)acetamidine + L-Glutamate (R04463, EC 6.3.5.3). Catalysed by phosphoribosylformylglycinamidine synthase subunit PurS: purS (USA300HOU_1012); phosphoribosylformylglycinamidine synthase subunit PurQ / glutaminase: purQ (USA300HOU_1013); phosphoribosylformylglycinamidine synthase subunit PurL: purL (USA300HOU_1014).
(5) 2-(Formamido)-N1-(5'-phosphoribosyl)acetamidine <=> Aminoimidazole ribotide. ATP + 2-(Formamido)-N1-(5'-phosphoribosyl)acetamidine <=> ADP + Orthophosphate + Aminoimidazole ribotide (R04208, EC 6.3.3.1). Catalysed by phosphoribosylformylglycinamidine cyclo-ligase: purM (USA300HOU_1016).
(6) Aminoimidazole ribotide <=> 5-Carboxyamino-1-(5-phospho-D-ribosyl)imidazole. ATP + Aminoimidazole ribotide + HCO3- <=> ADP + Orthophosphate + 5-Carboxyamino-1-(5-phospho-D-ribosyl)imidazole (R07404, EC 6.3.4.18). Catalysed by 5-(carboxyamino)imidazole ribonucleotide synthase: purK (USA300HOU_1010).
(7) 5-Carboxyamino-1-(5-phospho-D-ribosyl)imidazole <=> 1-(5-Phospho-D-ribosyl)-5-amino-4-imidazolecarboxylate (R07405, EC 5.4.99.18). Catalysed by 5-(carboxyamino)imidazole ribonucleotide mutase: purE (USA300HOU_1009).
(8) 1-(5-Phospho-D-ribosyl)-5-amino-4-imidazolecarboxylate <=> 1-(5'-Phosphoribosyl)-5-amino-4-(N-succinocarboxamide)-imidazole. ATP + 1-(5-Phospho-D-ribosyl)-5-amino-4-imidazolecarboxylate + L-Aspartate <=> ADP + Orthophosphate + 1-(5'-Phosphoribosyl)-5-amino-4-(N-succinocarboxamide)-imidazole (R04591, EC 6.3.2.6). Catalysed by phosphoribosylaminoimidazole-succinocarboxamide synthase: purC (USA300HOU_1011).
(9) 1-(5'-Phosphoribosyl)-5-amino-4-(N-succinocarboxamide)-imidazole <=> 1-(5'-Phosphoribosyl)-5-amino-4-imidazolecarboxamide. 1-(5'-Phosphoribosyl)-5-amino-4-(N-succinocarboxamide)-imidazole <=> Fumarate + 1-(5'-Phosphoribosyl)-5-amino-4-imidazolecarboxamide (R04559, EC 4.3.2.2). Catalysed by adenylosuccinate lyase: purB.
(10) 1-(5'-Phosphoribosyl)-5-amino-4-imidazolecarboxamide <=> 1-(5'-Phosphoribosyl)-5-formamido-4-imidazolecarboxamide. 10-Formyltetrahydrofolate + 1-(5'-Phosphoribosyl)-5-amino-4-imidazolecarboxamide <=> Tetrahydrofolate + 1-(5'-Phosphoribosyl)-5-formamido-4-imidazolecarboxamide (R04560, EC 2.1.2.3). Catalysed by phosphoribosylaminoimidazolecarboxamide formyltransferase / IMP cyclohydrolase: purH (USA300HOU_1017).
(11) 1-(5'-Phosphoribosyl)-5-formamido-4-imidazolecarboxamide <=> IMP. IMP + H2O <=> 1-(5'-Phosphoribosyl)-5-formamido-4-imidazolecarboxamide (R01127, EC 3.5.4.10). Catalysed by phosphoribosylaminoimidazolecarboxamide formyltransferase / IMP cyclohydrolase: purH.

Histidine biosynthesis, PRPP => histidine (module M00026, partly present):
(1) 5-Phospho-alpha-D-ribose 1-diphosphate <=> 1-(5-Phospho-D-ribosyl)-ATP. 1-(5-Phospho-D-ribosyl)-ATP + Diphosphate <=> ATP + 5-Phospho-alpha-D-ribose 1-diphosphate (R01071, EC 2.4.2.17). Catalysed by ATP phosphoribosyltransferase: hisG (USA300HOU_2680).
(2) 1-(5-Phospho-D-ribosyl)-ATP <=> Phosphoribosyl-AMP. 1-(5-Phospho-D-ribosyl)-ATP + H2O <=> Phosphoribosyl-AMP + Diphosphate (R04035, EC 3.6.1.31). Catalysed by phosphoribosyl-AMP cyclohydrolase / phosphoribosyl-ATP pyrophosphohydrolase: hisIE (USA300HOU_2673).
(3) Phosphoribosyl-AMP <=> 5-(5-Phospho-D-ribosylaminoformimino)-1-(5-phosphoribosyl)-imidazole-4-carboxamide. Phosphoribosyl-AMP + H2O <=> 5-(5-Phospho-D-ribosylaminoformimino)-1-(5-phosphoribosyl)-imidazole-4-carboxamide (R04037, EC 3.5.4.19). Catalysed by phosphoribosyl-AMP cyclohydrolase / phosphoribosyl-ATP pyrophosphohydrolase: hisIE.
(4) 5-(5-Phospho-D-ribosylaminoformimino)-1-(5-phosphoribosyl)-imidazole-4-carboxamide <=> N-(5'-Phospho-D-1'-ribulosylformimino)-5-amino-1-(5''-phospho-D-ribosyl)-4-imidazolecarboxamide (R04640, EC 5.3.1.16). Catalysed by phosphoribosylformimino-5-aminoimidazole carboxamide ribotide isomerase: hisA (USA300HOU_2675).
(5) N-(5'-Phospho-D-1'-ribulosylformimino)-5-amino-1-(5''-phospho-D-ribosyl)-4-imidazolecarboxamide <=> D-erythro-1-(Imidazol-4-yl)glycerol 3-phosphate. N-(5'-Phospho-D-1'-ribulosylformimino)-5-amino-1-(5''-phospho-D-ribosyl)-4-imidazolecarboxamide + L-Glutamine <=> D-erythro-1-(Imidazol-4-yl)glycerol 3-phosphate + 1-(5'-Phosphoribosyl)-5-amino-4-imidazolecarboxamide + L-Glutamate (R04558, EC 4.3.2.10). Catalysed by imidazole glycerol-phosphate synthase subunit HisF: hisF (USA300HOU_2674); imidazole glycerol-phosphate synthase subunit HisH: hisH (USA300HOU_2676).
(6) D-erythro-1-(Imidazol-4-yl)glycerol 3-phosphate <=> 3-(Imidazol-4-yl)-2-oxopropyl phosphate. D-erythro-1-(Imidazol-4-yl)glycerol 3-phosphate <=> 3-(Imidazol-4-yl)-2-oxopropyl phosphate + H2O (R03457, EC 4.2.1.19). Catalysed by imidazoleglycerol-phosphate dehydratase: hisB (USA300HOU_2677).
(7) 3-(Imidazol-4-yl)-2-oxopropyl phosphate <=> L-Histidinol phosphate. L-Histidinol phosphate + 2-Oxoglutarate <=> 3-(Imidazol-4-yl)-2-oxopropyl phosphate + L-Glutamate (R03243, EC 2.6.1.9). Catalysed by histidinol-phosphate aminotransferase: hisC1 (USA300HOU_0747), hisC2 (USA300HOU_2678).
(8) L-Histidinol phosphate <=> L-Histidinol. Reaction R03013. No gene is listed for this step.
(9) L-Histidinol <=> L-Histidinal. L-Histidinol + NAD+ <=> L-Histidinal + NADH + H+ (R03012, EC 1.1.1.23). Catalysed by histidinol dehydrogenase: hisD (USA300HOU_2679).
(10) L-Histidinal <=> L-Histidine. L-Histidinal + H2O + NAD+ <=> L-Histidine + NADH + H+ (R01163, EC 1.1.1.23). Catalysed by histidinol dehydrogenase: hisD.

Heme biosynthesis, plants and bacteria, glutamate => heme (module M00121, partly present):
(1) L-Glutamate <=> L-Glutamyl-tRNA(Glu). tRNA(Glu) + L-Glutamate + ATP <=> L-Glutamyl-tRNA(Glu) + Diphosphate + AMP (R05578, EC 6.1.1.24). Catalysed by nondiscriminating glutamyl-tRNA synthetase: gltX (USA300HOU_0521).
(2) L-Glutamyl-tRNA(Glu) <=> (S)-4-Amino-5-oxopentanoate. Reaction R04109 (hemA), as in step 1 of module M00926.
(3) (S)-4-Amino-5-oxopentanoate <=> 5-Aminolevulinate. Reaction R02272 (hemL, hemL2), as in step 2 of module M00926.
(4) 5-Aminolevulinate <=> Porphobilinogen. Reaction R00036 (hemB), as in step 3 of module M00926.
(5) Porphobilinogen <=> Hydroxymethylbilane. Reaction R00084 (hemC), as in step 4 of module M00926.
(6) Hydroxymethylbilane <=> Uroporphyrinogen III. Reaction R03165 (hemD), as in step 5 of module M00926.
(7) Uroporphyrinogen III <=> Coproporphyrinogen III. Reaction R03197 (hemE), as in step 6 of module M00926.
(8) Coproporphyrinogen III <=> Protoporphyrinogen IX. Reaction R03220 or R06895. No gene is listed for this step.
(9) Protoporphyrinogen IX <=> Protoporphyrin. Protoporphyrinogen IX + 3 Oxygen <=> Protoporphyrin + 3 Hydrogen peroxide (R03222, EC 1.3.3.4). Catalysed by protoporphyrinogen/coproporphyrinogen III oxidase: hemG.
(10) Protoporphyrin <=> Heme. Protoporphyrin + Fe2+ <=> Heme + 2 H+ (R00310, EC 4.98.1.1). Catalysed by protoporphyrin/coproporphyrin ferrochelatase: hemH.

Pimeloyl-ACP biosynthesis, BioC-BioH pathway, malonyl-ACP => pimeloyl-ACP (module M00572, partly present):
(1) Malonyl-[acyl-carrier protein] <=> Malonyl-[acp] methyl ester. Reaction R09543. No gene is listed for this step.
(2) Malonyl-[acp] methyl ester <=> 3-Ketoglutaryl-[acp] methyl ester. Malonyl-[acp] methyl ester + Malonyl-[acyl-carrier protein] <=> 3-Ketoglutaryl-[acp] methyl ester + CO2 + Acyl-carrier protein (R10115, EC 2.3.1.179). Catalysed by 3-oxoacyl-[acyl-carrier-protein] synthase II: fabH2.
(3) 3-Ketoglutaryl-[acp] methyl ester <=> 3-Hydroxyglutaryl-[acp] methyl ester. 3-Ketoglutaryl-[acp] methyl ester + NADPH + H+ <=> 3-Hydroxyglutaryl-[acp] methyl ester + NADP+ (R10116, EC 1.1.1.100). Catalysed by 3-oxoacyl-[acyl-carrier protein] reductase: fabG, USA300HOU_1212.
(4) 3-Hydroxyglutaryl-[acp] methyl ester <=> Enoylglutaryl-[acp] methyl ester. 3-Hydroxyglutaryl-[acp] methyl ester <=> Enoylglutaryl-[acp] methyl ester + H2O (R10117, EC 4.2.1.59). Catalysed by 3-hydroxyacyl-[acyl-carrier-protein] dehydratase: fabZ.
(5) Enoylglutaryl-[acp] methyl ester <=> Glutaryl-[acp] methyl ester. Enoylglutaryl-[acp] methyl ester + NADPH + H+ <=> Glutaryl-[acp] methyl ester + NADP+ (R10118, EC 1.3.1.10). Catalysed by enoyl-[acyl-carrier protein] reductase I: fabI.
(6) Glutaryl-[acp] methyl ester <=> 3-Ketopimeloyl-[acp] methyl ester. Glutaryl-[acp] methyl ester + Malonyl-[acyl-carrier protein] <=> 3-Ketopimeloyl-[acp] methyl ester + CO2 + Acyl-carrier protein (R10119, EC 2.3.1.179). Catalysed by 3-oxoacyl-[acyl-carrier-protein] synthase II: fabH2.
(7) 3-Ketopimeloyl-[acp] methyl ester <=> 3-Hydroxypimeloyl-[acp] methyl ester. 3-Ketopimeloyl-[acp] methyl ester + NADPH + H+ <=> 3-Hydroxypimeloyl-[acp] methyl ester + NADP+ (R10120, EC 1.1.1.100). Catalysed by 3-oxoacyl-[acyl-carrier protein] reductase: fabG, USA300HOU_1212.
(8) 3-Hydroxypimeloyl-[acp] methyl ester <=> Enoylpimeloyl-[acp] methyl ester. 3-Hydroxypimeloyl-[acp] methyl ester <=> Enoylpimeloyl-[acp] methyl ester + H2O (R10121, EC 4.2.1.59). Catalysed by 3-hydroxyacyl-[acyl-carrier-protein] dehydratase: fabZ.
(9) Enoylpimeloyl-[acp] methyl ester <=> Pimeloyl-[acyl-carrier protein] methyl ester. Enoylpimeloyl-[acp] methyl ester + NADPH + H+ <=> Pimeloyl-[acyl-carrier protein] methyl ester + NADP+ (R10122, EC 1.3.1.10). Catalysed by enoyl-[acyl-carrier protein] reductase I: fabI.
(10) Pimeloyl-[acyl-carrier protein] methyl ester <=> Pimeloyl-[acyl-carrier protein]. Reaction R09725. No gene is listed for this step.

Lysine biosynthesis, acetyl-DAP pathway, aspartate => lysine (module M00525, partly present):
(1) L-Aspartate <=> 4-Phospho-L-aspartate. Reaction R00480 (lysC1, lysC2), as in step 1 of module M00017.
(2) 4-Phospho-L-aspartate <=> L-Aspartate 4-semialdehyde. Reaction R02291 (asd), as in step 2 of module M00017.
(3) L-Aspartate 4-semialdehyde <=> (2S,4S)-4-Hydroxy-2,3,4,5-tetrahydrodipicolinate. L-Aspartate 4-semialdehyde + Pyruvate <=> (2S,4S)-4-Hydroxy-2,3,4,5-tetrahydrodipicolinate + H2O (R10147, EC 4.3.3.7). Catalysed by 4-hydroxy-tetrahydrodipicolinate synthase: dapA (USA300HOU_1330).
(4) (2S,4S)-4-Hydroxy-2,3,4,5-tetrahydrodipicolinate <=> 2,3,4,5-Tetrahydrodipicolinate. 2,3,4,5-Tetrahydrodipicolinate + NAD+ + H2O <=> (2S,4S)-4-Hydroxy-2,3,4,5-tetrahydrodipicolinate + NADH + H+ (R04198, EC 1.17.1.8). Catalysed by 4-hydroxy-tetrahydrodipicolinate reductase: dapB (USA300HOU_1331). Alternatively: 2,3,4,5-Tetrahydrodipicolinate + NADP+ + H2O <=> (2S,4S)-4-Hydroxy-2,3,4,5-tetrahydrodipicolinate + NADPH + H+ (R04199, EC 1.17.1.8). Catalysed by 4-hydroxy-tetrahydrodipicolinate reductase: dapB.
(5) 2,3,4,5-Tetrahydrodipicolinate <=> N-Acetyl-L-2-amino-6-oxopimelate. 2,3,4,5-Tetrahydrodipicolinate + Acetyl-CoA + H2O <=> N-Acetyl-L-2-amino-6-oxopimelate + CoA (R04364, EC 2.3.1.89). Catalysed by tetrahydrodipicolinate N-acetyltransferase: dapD (USA300HOU_1332).
(6) N-Acetyl-L-2-amino-6-oxopimelate <=> N6-Acetyl-LL-2,6-diaminoheptanedioate. Reaction R04467. No gene is listed for this step.
(7) N6-Acetyl-LL-2,6-diaminoheptanedioate <=> LL-2,6-Diaminoheptanedioate. Reaction R02733. No gene is listed for this step.
(8) LL-2,6-Diaminoheptanedioate <=> meso-2,6-Diaminoheptanedioate. Reaction R02735. No gene is listed for this step.
(9) meso-2,6-Diaminoheptanedioate <=> L-Lysine. meso-2,6-Diaminoheptanedioate <=> L-Lysine + CO2 (R00451, EC 4.1.1.20). Catalysed by diaminopimelate decarboxylase: lysA2 (USA300HOU_1335).

Siroheme biosynthesis, glutamyl-tRNA => siroheme (module M00846, partly present):
(1) L-Glutamyl-tRNA(Glu) <=> (S)-4-Amino-5-oxopentanoate. Reaction R04109 (hemA), as in step 1 of module M00926.
(2) (S)-4-Amino-5-oxopentanoate <=> 5-Aminolevulinate. Reaction R02272 (hemL, hemL2), as in step 2 of module M00926.
(3) 5-Aminolevulinate <=> Porphobilinogen. Reaction R00036 (hemB), as in step 3 of module M00926.
(4) Porphobilinogen <=> Hydroxymethylbilane. Reaction R00084 (hemC), as in step 4 of module M00926.
(5) Hydroxymethylbilane <=> Uroporphyrinogen III. Reaction R03165 (hemD), as in step 5 of module M00926.
(6) Uroporphyrinogen III <=> Precorrin 2. 2 S-Adenosyl-L-methionine + Uroporphyrinogen III <=> 2 S-Adenosyl-L-homocysteine + Precorrin 2 (R03194, EC 2.1.1.107). Catalysed by uroporphyrin-III C-methyltransferase: hemX (USA300HOU_2380).
(7) Precorrin 2 <=> Sirohydrochlorin. Precorrin 2 + NAD+ <=> Sirohydrochlorin + NADH + H+ (R03947, EC 1.3.1.76). Catalysed by precorrin-2 dehydrogenase: cysG (USA300HOU_2617).
(8) Sirohydrochlorin <=> Siroheme. Reaction R02864. No gene is listed for this step.

De novo pyrimidine biosynthesis, glutamine (+ PRPP) => UMP (module M00051, partly present):
(1) L-Glutamine <=> Carbamoyl phosphate. 2 ATP + L-Glutamine + HCO3- + H2O <=> 2 ADP + Orthophosphate + L-Glutamate + Carbamoyl phosphate (R00575, EC 6.3.5.5). Catalysed by carbamoyl-phosphate synthase large subunit: carB (USA300HOU_1141); carbamoyl-phosphate synthase small subunit: carA (USA300HOU_1140).
(2) Carbamoyl phosphate <=> N-Carbamoyl-L-aspartate. Carbamoyl phosphate + L-Aspartate <=> Orthophosphate + N-Carbamoyl-L-aspartate (R01397, EC 2.1.3.2). Catalysed by aspartate carbamoyltransferase catalytic subunit: pyrB (USA300HOU_1138).
(3) N-Carbamoyl-L-aspartate <=> (S)-Dihydroorotate. (S)-Dihydroorotate + H2O <=> N-Carbamoyl-L-aspartate (R01993, EC 3.5.2.3). Catalysed by dihydroorotase: pyrC (USA300HOU_1139).
(4) (S)-Dihydroorotate <=> Orotate. (S)-Dihydroorotate + Fumarate <=> Orotate + Succinate (R01867, EC 1.3.98.1). Catalysed by dihydroorotate dehydrogenase (fumarate): pyrD (USA300HOU_2583).
(5) Orotate + 5-Phospho-alpha-D-ribose 1-diphosphate <=> Orotidine 5'-phosphate. Orotidine 5'-phosphate + Diphosphate <=> Orotate + 5-Phospho-alpha-D-ribose 1-diphosphate (R01870, EC 2.4.2.10). Catalysed by orotate phosphoribosyltransferase: pyrE (USA300HOU_1143).
(6) Orotidine 5'-phosphate <=> UMP. Orotidine 5'-phosphate <=> UMP + CO2 (R00965, EC 4.1.1.23). Catalysed by orotidine-5'-phosphate decarboxylase: pyrF (USA300HOU_1142).

C5 isoprenoid biosynthesis, mevalonate pathway (module M00095, partly present):
(1) Acetyl-CoA <=> Acetoacetyl-CoA. 2 Acetyl-CoA <=> CoA + Acetoacetyl-CoA (R00238, EC 2.3.1.16, 2.3.1.9). Catalysed by acetyl-CoA C-acetyltransferase: USA300HOU_0375, vraB (USA300HOU_0569); acetyl-CoA acyltransferase: USA300HOU_0240.
(2) Acetoacetyl-CoA + Acetyl-CoA <=> (S)-3-Hydroxy-3-methylglutaryl-CoA. (S)-3-Hydroxy-3-methylglutaryl-CoA + CoA <=> Acetyl-CoA + H2O + Acetoacetyl-CoA (R01978, EC 2.3.3.10). Catalysed by hydroxymethylglutaryl-CoA synthase: mvaS (USA300HOU_2540).
(3) (S)-3-Hydroxy-3-methylglutaryl-CoA <=> (R)-Mevalonate. Reaction R02082. No gene is listed for this step.
(4) (R)-Mevalonate <=> (R)-5-Phosphomevalonate. ATP + (R)-Mevalonate <=> ADP + (R)-5-Phosphomevalonate (R02245, EC 2.7.1.36). Catalysed by mevalonate kinase: mvaK1 (USA300HOU_0583).
(5) (R)-5-Phosphomevalonate <=> (R)-5-Diphosphomevalonate. ATP + (R)-5-Phosphomevalonate <=> ADP + (R)-5-Diphosphomevalonate (R03245, EC 2.7.4.2). Catalysed by phosphomevalonate kinase: mvaK2 (USA300HOU_0585).
(6) (R)-5-Diphosphomevalonate <=> Isopentenyl diphosphate. ATP + (R)-5-Diphosphomevalonate <=> ADP + Orthophosphate + Isopentenyl diphosphate + CO2 (R01121, EC 4.1.1.33). Catalysed by diphosphomevalonate decarboxylase: mvaD (USA300HOU_0584).
(7) Isopentenyl diphosphate <=> Dimethylallyl diphosphate (R01123, EC 5.3.3.2). Catalysed by isopentenyl-diphosphate Delta-isomerase: USA300HOU_2327.

UDP-MurNAc biosynthesis, Fru-6P => UDP-MurNAc (module M00995, partly present):
(1) D-Fructose 6-phosphate <=> D-Glucosamine 6-phosphate. L-Glutamine + D-Fructose 6-phosphate <=> L-Glutamate + D-Glucosamine 6-phosphate (R00768, EC 2.6.1.16). Catalysed by glutamine---fructose-6-phosphate transaminase (isomerizing): glmS (USA300HOU_2145).
(2) D-Glucosamine 6-phosphate <=> alpha-D-Glucosamine 1-phosphate. alpha-D-Glucosamine 1-phosphate <=> D-Glucosamine 6-phosphate (R02060, EC 5.4.2.10). Catalysed by phosphoglucosamine mutase: glmM (USA300HOU_2151).
(3) alpha-D-Glucosamine 1-phosphate <=> N-Acetyl-alpha-D-glucosamine 1-phosphate. Reaction R05332. No gene is listed for this step.
(4) N-Acetyl-alpha-D-glucosamine 1-phosphate <=> UDP-N-acetyl-alpha-D-glucosamine. Reaction R00416. No gene is listed for this step.
(5) UDP-N-acetyl-alpha-D-glucosamine <=> UDP-N-acetyl-3-(1-carboxyvinyl)-D-glucosamine. Phosphoenolpyruvate + UDP-N-acetyl-alpha-D-glucosamine <=> UDP-N-acetyl-3-(1-carboxyvinyl)-D-glucosamine + Orthophosphate (R00660, EC 2.5.1.7). Catalysed by UDP-N-acetylglucosamine 1-carboxyvinyltransferase: murA (USA300HOU_2090), murZ (USA300HOU_2112).
(6) UDP-N-acetyl-3-(1-carboxyvinyl)-D-glucosamine <=> UDP-N-acetylmuramate. UDP-N-acetylmuramate + NAD+ <=> UDP-N-acetyl-3-(1-carboxyvinyl)-D-glucosamine + NADH + H+ (R03191, EC 1.3.1.98). Catalysed by UDP-N-acetylmuramate dehydrogenase: murB (USA300HOU_0764). Alternatively: UDP-N-acetylmuramate + NADP+ <=> UDP-N-acetyl-3-(1-carboxyvinyl)-D-glucosamine + NADPH + H+ (R03192, EC 1.3.1.98). Catalysed by UDP-N-acetylmuramate dehydrogenase: murB.

Methylcitrate cycle (module M00982, partly present):
(1) Oxaloacetate + Propanoyl-CoA <=> 2-Methylcitrate. 2-Methylcitrate + CoA <=> Propanoyl-CoA + Oxaloacetate + H2O (R00931, EC 2.3.3.5). Catalysed by 2-methylcitrate synthase: citZ.
(2) 2-Methylcitrate <=> 2-Methyl-trans-aconitate. Reaction R11263. No gene is listed for this step.
(3) 2-Methyl-trans-aconitate <=> (Z)-But-2-ene-1,2,3-tricarboxylate. Reaction R11264. No gene is listed for this step.
(4) (Z)-But-2-ene-1,2,3-tricarboxylate <=> (2S,3R)-3-Hydroxybutane-1,2,3-tricarboxylate. (2S,3R)-3-Hydroxybutane-1,2,3-tricarboxylate <=> (Z)-But-2-ene-1,2,3-tricarboxylate + H2O (R04425, EC 4.2.1.99). Catalysed by aconitate hydratase A / 2-methylisocitrate dehydratase: acnA.
(5) (2S,3R)-3-Hydroxybutane-1,2,3-tricarboxylate <=> Succinate. Reaction R00409. No gene is listed for this step.
(6) Succinate <=> Fumarate. Reaction R02164 (sdhA1, sdhB1, sdhC), as in step 8 of module M00009.
(7) Fumarate <=> (S)-Malate. Reaction R01082 (fumC), as in step 9 of module M00009.
(8) (S)-Malate <=> Oxaloacetate. Reaction R00361 (mqo, mqo2), as in step 10 of module M00009.

Ornithine biosynthesis, glutamate => ornithine (module M00028, partly present):
(1) L-Glutamate <=> N-Acetyl-L-glutamate. Acetyl-CoA + L-Glutamate <=> CoA + N-Acetyl-L-glutamate (R00259, EC 2.3.1.1). Catalysed by glutamate N-acetyltransferase / amino-acid N-acetyltransferase: argJ (USA300HOU_0196).
(2) N-Acetyl-L-glutamate <=> N-Acetyl-L-glutamate 5-phosphate. ATP + N-Acetyl-L-glutamate <=> ADP + N-Acetyl-L-glutamate 5-phosphate (R02649, EC 2.7.2.8). Catalysed by acetylglutamate kinase: argB (USA300HOU_0195).
(3) N-Acetyl-L-glutamate 5-phosphate <=> N-Acetyl-L-glutamate 5-semialdehyde. N-Acetyl-L-glutamate 5-semialdehyde + Orthophosphate + NADP+ <=> N-Acetyl-L-glutamate 5-phosphate + NADPH + H+ (R03443, EC 1.2.1.38). Catalysed by N-acetyl-gamma-glutamyl-phosphate reductase: argC (USA300HOU_0197).
(4) N-Acetyl-L-glutamate 5-semialdehyde <=> N-Acetylornithine. Reaction R02283. No gene is listed for this step.
(5) N-Acetylornithine <=> L-Ornithine. N-Acetylornithine + L-Glutamate <=> L-Ornithine + N-Acetyl-L-glutamate (R02282, EC 2.3.1.35). Catalysed by glutamate N-acetyltransferase / amino-acid N-acetyltransferase: argJ.

Phenylalanine biosynthesis, chorismate => phenylpyruvate => phenylalanine (module M00024, partly present):
(1) Chorismate <=> Prephenate (R01715, EC 5.4.99.5). Catalysed by chorismate mutase: USA300HOU_1642; 3-deoxy-7-phosphoheptulonate synthase / chorismate mutase: USA300HOU_1727.
(2) Prephenate <=> Phenylpyruvate. Prephenate <=> Phenylpyruvate + H2O + CO2 (R01373, EC 4.2.1.51). Catalysed by prephenate dehydratase: pheA (USA300HOU_1917).
(3) Phenylpyruvate <=> L-Phenylalanine. L-Phenylalanine + 2-Oxoglutarate <=> Phenylpyruvate + L-Glutamate (R00694, EC 2.6.1.9). Catalysed by histidinol-phosphate aminotransferase: hisC1, hisC2.

Tyrosine biosynthesis, chorismate => HPP => tyrosine (module M00025, partly present):
(1) Chorismate <=> Prephenate. Reaction R01715 (USA300HOU_1642, USA300HOU_1727), as in step 1 of module M00024.
(2) Prephenate <=> 3-(4-Hydroxyphenyl)pyruvate. Prephenate + NAD+ <=> 3-(4-Hydroxyphenyl)pyruvate + CO2 + NADH + H+ (R01728, EC 1.3.1.12). Catalysed by prephenate dehydrogenase: tyrA (USA300HOU_1300).
(3) 3-(4-Hydroxyphenyl)pyruvate <=> L-Tyrosine. L-Tyrosine + 2-Oxoglutarate <=> 3-(4-Hydroxyphenyl)pyruvate + L-Glutamate (R00734, EC 2.6.1.9). Catalysed by histidinol-phosphate aminotransferase: hisC1, hisC2.

Isoleucine biosynthesis, pyruvate => 2-oxobutanoate (module M00535, partly present):
(1) Pyruvate <=> (R)-2-Methylmalate. Reaction R07399. No gene is listed for this step.
(2) (R)-2-Methylmalate <=> 2-Methylmaleate. (R)-2-Methylmalate <=> 2-Methylmaleate + H2O (R03896, EC 4.2.1.35). Catalysed by 3-isopropylmalate/(R)-2-methylmalate dehydratase large subunit: leuC; 3-isopropylmalate/(R)-2-methylmalate dehydratase small subunit: leuD.
(3) 2-Methylmaleate <=> D-erythro-3-Methylmalate. 2-Methylmaleate + H2O <=> D-erythro-3-Methylmalate (R03898, EC 4.2.1.35). Catalysed by 3-isopropylmalate/(R)-2-methylmalate dehydratase large subunit: leuC; 3-isopropylmalate/(R)-2-methylmalate dehydratase small subunit: leuD.
(4) D-erythro-3-Methylmalate <=> 2-Oxobutanoate. 2-Oxobutanoate + CO2 + NADH + H+ <=> D-erythro-3-Methylmalate + NAD+ (R00994, EC 1.1.1.85). Catalysed by 3-isopropylmalate dehydrogenase: leuB.

Assimilatory nitrate reduction, nitrate => ammonia (module M00531, partly present):
(1) Nitrate <=> Nitrite. Nitrite + Acceptor + H2O <=> Nitrate + Reduced acceptor (R00798, EC 1.7.99.-). Catalysed by nitrate reductase / nitrite oxidoreductase, alpha subunit: narG (USA300HOU_2379); nitrate reductase / nitrite oxidoreductase, beta subunit: narH (USA300HOU_2378); nitrate reductase gamma subunit: narI (USA300HOU_2376).
(2) Nitrite <=> Ammonia. Ammonia + 3 NAD+ + 2 H2O <=> Nitrite + 3 NADH + 3 H+ (R00787, EC 1.7.1.4). Catalysed by nitrite reductase [NAD(P)H] small subunit: nirD (USA300HOU_2381); nitrite reductase [NAD(P)H] large subunit: nirB (USA300HOU_2382). Alternatively: Ammonia + 3 NADP+ + 2 H2O <=> Nitrite + 3 NADPH + 3 H+ (R00789, EC 1.7.1.4). Catalysed by nitrite reductase [NAD(P)H] small subunit: nirD; nitrite reductase [NAD(P)H] large subunit: nirB.

Cysteine biosynthesis, methionine => cysteine (module M00609, partly present):
(1) L-Methionine <=> S-Adenosyl-L-methionine. Orthophosphate + Diphosphate + S-Adenosyl-L-methionine <=> ATP + L-Methionine + H2O (R00177, EC 2.5.1.6). Catalysed by S-adenosylmethionine synthetase: metK (USA300HOU_1777).
(2) S-Adenosyl-L-methionine <=> S-Adenosyl-L-homocysteine. Reaction R10404. No gene is listed for this step.
(3) S-Adenosyl-L-homocysteine <=> S-Ribosyl-L-homocysteine. S-Adenosyl-L-homocysteine + H2O <=> S-Ribosyl-L-homocysteine + Adenine (R00194, EC 3.2.2.9). Catalysed by adenosylhomocysteine nucleosidase: mtnN_pfs (USA300HOU_1600).
(4) S-Ribosyl-L-homocysteine <=> L-Homocysteine. S-Ribosyl-L-homocysteine <=> (S)-4,5-Dihydroxypentane-2,3-dione + L-Homocysteine (R01291, EC 4.4.1.21). Catalysed by S-ribosylhomocysteine lyase: luxS (USA300HOU_2123).
(5) L-Homocysteine <=> L-Cystathionine. Reaction R10305. No gene is listed for this step.
